One subsystem of Lactobacillus plantarum subsp. plantarum strain SRCM100434 (Tjmoutinho/Lactobacillus), a genome-scale metabolic model of Lactiplantibacillus plantarum subsp. plantarum: 7 reactions and 8 genes.
The model file names no subsystems; reactions are grouped by the subsystem or pathway that their identifiers have in BiGG, VMH, KEGG or MetaCyc, so a group may be only a fragment of its pathway.

reaction | equation | compartment | EC | gene rule | PMID
L-Tyrosine:2-oxoglutarate aminotransferase | 2-Oxoglutarate + L-Tyrosine <=> L-Glutamate + p-hydroxyphenylpyruvate | cytosol | 2.6.1.1, 2.6.1.5, 2.6.1.57 | (337330_._19_._peg_._1581 or 337330_._19_._peg_._1877 or 337330_._19_._peg_._1879 or 337330_._19_._peg_._1972 or 337330_._19_._peg_._2336 or 337330_._19_._peg_._805 or 337330_._19_._peg_._806) or 337330_._19_._peg_._907 | -
rxn03397_c | S-Adenosyl-L-methionine + 2-Octaprenyl-6-methoxy-1,4-benzoquinone => S-Adenosyl-homocysteine + H+ + 2-Octaprenyl-3-methyl-6-methoxy-1,4-benzoquinone | cytosol | 2.1.1.201 | - | -
2-Octaprenyl-3-methyl-6-methoxy-1,4-benzoquinone ,NADPH2:oxygen oxidoreductase | NADPH + O2 + H+ + 2-Octaprenyl-3-methyl-6-methoxy-1,4-benzoquinone => H2O + NADP + 2-Octaprenyl-3-methyl-5-hydroxy-6-methoxy-1,4-benzoquinone | cytosol | 1.14.13.- | - | -
3-demethylubiquinone-9 3-o-methyltransferase | S-Adenosyl-L-methionine + 2-Octaprenyl-3-methyl-5-hydroxy-6-methoxy-1,4-benzoquinone => S-Adenosyl-homocysteine + H+ + Ubiquinone-8 | cytosol | 2.1.1.64 | - | -
S-adenosyl-L-methionine:3-(all-trans-octaprenyl)benzene-1,2-diol 2-O-methyltransferase | S-Adenosyl-L-methionine + 2-Octaprenyl-6-hydroxyphenol => S-Adenosyl-homocysteine + H+ + 2-Octaprenyl-6-methoxyphenol | cytosol | 2.1.1.222 | - | -
all-trans-octaprenyl-diphosphate:4-hydroxybenzoate 3-octaprenyltransferase | 4-Hydroxybenzoate + Farnesylfarnesylgeraniol => PPi + H+ + 3-Octaprenyl-4-hydroxybenzoate | cytosol | 2.5.1.-, 2.5.1.39 | - | -
3-octaprenyl-4-hydroxybenzoate carboxy-lyase | H+ + 3-Octaprenyl-4-hydroxybenzoate => CO2 + 2-Octaprenylphenol | cytosol | 4.1.1.- | - | -

Genes: 337330_._19_._peg_._1581, 337330_._19_._peg_._1877, 337330_._19_._peg_._1879, 337330_._19_._peg_._1972, 337330_._19_._peg_._2336, 337330_._19_._peg_._805, 337330_._19_._peg_._806, 337330_._19_._peg_._907

Subsystem: Ubiquinone and other terpenoid-quinone biosynthesis